Transport, extracellular in an organism or community that the file does not name
Subsystem of NT5032 (franciscozorrilla/melanie_screen_GEMs), a genome-scale metabolic model of an organism or community that the file does not name. It holds 40 reactions and 32 genes.
The model file names no subsystems; reactions are grouped by the subsystem or pathway that their identifiers have in BiGG, VMH, KEGG or MetaCyc, so a group may be only a fragment of its pathway.

reaction | equation | compartment | EC | gene rule | PMID
ACACt2: Acetoacetate transport via proton symport | Acetoacetate [extracellular space] + H+ [extracellular space] <=> Acetoacetate [cytosol] + H+ [cytosol] | several | - | - | -
ACALDt: Acetaldehyde reversible transport | Acetaldehyde [extracellular space] <=> Acetaldehyde [cytosol] | several | - | none (spontaneous) | -
ACMANApts: N-acetyl-D-mannosamine transport via PTS | Phosphoenolpyruvate [cytosol] + N-Acetyl-D-mannosamine [extracellular space] => N-Acetyl-D-mannosamine 6-phosphate [cytosol] + Pyruvate [cytosol] | several | - | NZ_CP075979_1_839 and NZ_CP075979_1_840 and NZ_CP075979_1_841 | -
ACNAMt2: N-acetylneuraminate proton symport | N-Acetylneuraminate [extracellular space] + H+ [extracellular space] => N-Acetylneuraminate [cytosol] + H+ [cytosol] | several | - | - | -
ALAt2r: L alanine reversible transport via proton symport | L-Alanine [extracellular space] + H+ [extracellular space] <=> L-Alanine [cytosol] + H+ [cytosol] | several | - | NZ_CP075979_1_2151 | -
ALAt4: Alanine-Sodium symporter | L-Alanine [extracellular space] + Sodium [extracellular space] => L-Alanine [cytosol] + Sodium [cytosol] | several | - | NZ_CP075979_1_1583 | -
ARGt2r: L arganine reversible transport via proton symport | L-Arginine [extracellular space] + H+ [extracellular space] => L-Arginine [cytosol] + H+ [cytosol] | several | - | NZ_CP075979_1_354 or NZ_CP075979_1_69 | -
BUTt2r: Butyrate transport via proton symport, reversible | Butyrate (n-C4:0) [extracellular space] + H+ [extracellular space] <=> Butyrate (n-C4:0) [cytosol] + H+ [cytosol] | several | - | - | -
CADVt: Lysine/Cadaverine antiporter | 1,5-Diaminopentane [cytosol] + H+ [extracellular space] + L-Lysine [extracellular space] => H+ [cytosol] + L-Lysine [cytosol] + 1,5-Diaminopentane [extracellular space] | several | - | - | -
CHLt2: Choline transport via proton symport | Choline [extracellular space] + H+ [extracellular space] <=> Choline [cytosol] + H+ [cytosol] | several | - | - | -
CITt4_1: Citrate transport via sodium symport | Citrate [extracellular space] + Sodium [extracellular space] => Citrate [cytosol] + Sodium [cytosol] | several | - | NZ_CP075979_1_1299 | -
CO2t: CO2 transporter via diffusion | CO2 [extracellular space] <=> CO2 [cytosol] | several | - | none (spontaneous) | -
DCYTt2: Deoxycytidine transport in via proton symport | Deoxycytidine [extracellular space] + H+ [extracellular space] => Deoxycytidine [cytosol] + H+ [cytosol] | several | - | NZ_CP075979_1_1444 or NZ_CP075979_1_2675 | -
D_LACt2: D lactate transport via proton symport | H+ [extracellular space] + D-Lactate [extracellular space] <=> H+ [cytosol] + D-Lactate [cytosol] | several | - | NZ_CP075979_1_340 | -
DRIBabc: Deoxyribose transport via ABC system | ATP [cytosol] + H2O [cytosol] + Deoxyribose [extracellular space] => ADP [cytosol] + H+ [cytosol] + Phosphate [cytosol] + Deoxyribose [cytosol] | several | - | NZ_CP075979_1_1742 and NZ_CP075979_1_1808 and NZ_CP075979_1_1809 and NZ_CP075979_1_1811 | -
FRUpts2: Fructose transport via PEP:Pyr PTS (f6p generating) | Phosphoenolpyruvate [cytosol] + D-Fructose [extracellular space] => D-Fructose 6-phosphate [cytosol] + Pyruvate [cytosol] | several | - | NZ_CP075979_1_839 and NZ_CP075979_1_840 and NZ_CP075979_1_841 | -
FUCt: L-fucose transport via proton symport | L-Fucose [extracellular space] + H+ [extracellular space] <=> L-Fucose [cytosol] + H+ [cytosol] | several | - | NZ_CP075979_1_438 | -
GUAt2r: Guanine reversible transport via proton symport | Guanine [extracellular space] + H+ [extracellular space] => Guanine [cytosol] + H+ [cytosol] | several | - | NZ_CP075979_1_1738 or NZ_CP075979_1_1931 | -
H2Ot: H2O transport via diffusion | H2O [extracellular space] <=> H2O [cytosol] | several | - | none (spontaneous) | -
H2St | Hydrogen sulfide [extracellular space] <=> Hydrogen sulfide [cytosol] | several | - | none (spontaneous) | -
HXANt2r: Hypoxanthine reversible transport via proton symport | H+ [extracellular space] + Hypoxanthine [extracellular space] => H+ [cytosol] + Hypoxanthine [cytosol] | several | - | NZ_CP075979_1_1738 or NZ_CP075979_1_1931 | -
Kt2r: Potassium reversible transport  via proton symport | H+ [extracellular space] + Potassium [extracellular space] => H+ [cytosol] + Potassium [cytosol] | several | - | NZ_CP075979_1_1162 or NZ_CP075979_1_2066 or (NZ_CP075979_1_2066 and NZ_CP075979_1_2067) | -
LYSt2r: L lysine reversible transport via proton symport | H+ [extracellular space] + L-Lysine [extracellular space] => H+ [cytosol] + L-Lysine [cytosol] | several | - | NZ_CP075979_1_1319 | -
MALTTTRabc: Maltotetraose transport via ABC system | ATP [cytosol] + H2O [cytosol] + Maltotetraose [extracellular space] => ADP [cytosol] + H+ [cytosol] + Maltotetraose [cytosol] + Phosphate [cytosol] | several | 3.6.3 | NZ_CP075979_1_2524 and NZ_CP075979_1_2525 | -
NAt3_1: Sodium proton antiporter  HNA is 11 | Sodium [cytosol] + H+ [extracellular space] => H+ [cytosol] + Sodium [extracellular space] | several | - | NZ_CP075979_1_1154 or NZ_CP075979_1_2499 or NZ_CP075979_1_2707 | -
NH4t: Ammonia reversible transport | Ammonium [extracellular space] <=> Ammonium [cytosol] | several | - | none (spontaneous) | -
NMNP: NMN permease | NMN [extracellular space] => NMN [cytosol] | several | - | NZ_CP075979_1_416 | -
NOt: NO transport (diffusion) | Nitric oxide [extracellular space] <=> Nitric oxide [cytosol] | several | - | - | -
O2t: O2 transport  diffusion | O2 [extracellular space] <=> O2 [cytosol] | several | - | none (spontaneous) | -
PIt2r: Phosphate reversible transport via symport | H+ [extracellular space] + Phosphate [extracellular space] <=> H+ [cytosol] + Phosphate [cytosol] | several | - | NZ_CP075979_1_586 | -
PROt2r: L proline reversible transport via proton symport | H+ [extracellular space] + L-Proline [extracellular space] <=> H+ [cytosol] + L-Proline [cytosol] | several | - | NZ_CP075979_1_212 | -
PROt4: Na+/Proline-L symporter | Sodium [extracellular space] + L-Proline [extracellular space] => Sodium [cytosol] + L-Proline [cytosol] | several | - | NZ_CP075979_1_212 | -
PTRCORNt7: Putrescine/ornithine antiporter | Ornithine [cytosol] + Putrescine [extracellular space] <=> Putrescine [cytosol] + Ornithine [extracellular space] | several | - | - | -
SERt4: L-serine via sodium symport | Sodium [extracellular space] + L-Serine [extracellular space] => Sodium [cytosol] + L-Serine [cytosol] | several | - | NZ_CP075979_1_1320 | -
SPMDt3: Spermidine transport out via proton antiport | Spermidine [cytosol] + H+ [extracellular space] => H+ [cytosol] + Spermidine [extracellular space] | several | - | - | -
SUCCt2r: Succinate transport via proton symport | H+ [extracellular space] + Succinate [extracellular space] <=> H+ [cytosol] + Succinate [cytosol] | several | - | - | -
THRt4: L-threonine  via sodium symport | Sodium [extracellular space] + L-Threonine [extracellular space] => Sodium [cytosol] + L-Threonine [cytosol] | several | - | NZ_CP075979_1_1320 | -
URAt: Uracil transport via facilated diffusion | Uracil [extracellular space] <=> Uracil [cytosol] | several | - | NZ_CP075979_1_1372 | -
UREAt: Urea transport via facilitate diffusion | Urea [extracellular space] <=> Urea [cytosol] | several | - | - | -
URIt2: Uridine transport in via proton symport | H+ [extracellular space] + Uridine [extracellular space] => H+ [cytosol] + Uridine [cytosol] | several | - | NZ_CP075979_1_1444 or NZ_CP075979_1_2675 | -